One subsystem of Lahtvee2016 - Automatically generated model for S. cerevisiae - etoh40_3 (BioModels MODEL1511100005), a genome-scale metabolic model of Saccharomyces cerevisiae: 11 reactions.

reaction | equation | compartment | EC | gene rule | PMID
Hypothetical enzyme | NAD(+) + (S)-1-pyrroline-5-carboxylate + 2 H2O → NADH + L-glutamate | mitochondria | - | - | -
Delta-1-pyrroline-5-carboxylate dehydrogenase, mitochondrial | NADP(+) + L-glutamate 5-semialdehyde + H2O → NADPH + L-glutamate | mitochondria | 1.5.1.12 | - | -
NADP-specific glutamate dehydrogenase 1 | NADPH + 2-oxoglutarate + NH3 → NADP(+) + L-glutamate + H2O | cytosol | 1.4.1.4 | - | -
NAD-specific glutamate dehydrogenase | NAD(+) + L-glutamate + H2O → NADH + 2-oxoglutarate + NH3 | cytosol | 1.4.1.2 | - | -
Glutamate synthase [NADH] | NADH + L-glutamine + 2-oxoglutarate → NAD(+) + 2 L-glutamate | cytosol | 1.4.1.14 | - | -
Glutamine synthetase | ATP + L-glutamate + NH3 → ADP + L-glutamine + phosphate | cytosol | 6.3.1.2 | - | -
Glucosamine--fructose-6-phosphate aminotransferase [isomerizing] | L-glutamine + beta-D-fructofuranose 6-phosphate → L-glutamate + D-glucosamine 6-phosphate | cytosol | 2.6.1.16 | - | -
Glucosamine-6-phosphate deaminase | D-glucosamine 6-phosphate + H2O → beta-D-fructofuranose 6-phosphate + NH3 | cytosol | 5.3.1.10 | - | -
Glutaminase A | L-glutamine + H2O → L-glutamate + NH3 | cytosol | 3.5.1.2 | - | -
4-aminobutyrate aminotransferase | gamma-aminobutyrate + 2-oxoglutarate → succinate semialdehyde + L-glutamate | cytosol | 2.6.1.19 | - | -
Succinate-semialdehyde dehydrogenase [NADP+] | NADP(+) + succinate semialdehyde + H2O → NADPH + succinate | cytosol | 1.2.1.16 | - | -

Subsystem: Glutamate metabolism (aminosugars metabolism)